One subsystem of KBase model GCF_000961095.1, a genome-scale metabolic model of Paenibacillus beijingensis: 73 reactions and 119 genes.
The model file names no subsystems; reactions are grouped by the subsystem or pathway that their identifiers have in BiGG, VMH, KEGG or MetaCyc, so a group may be only a fragment of its pathway.

- H+ [extracellular space] + Fumarate [extracellular space] <=> H+ [cytosol] + Fumarate [cytosol]. Transport of dicarboxylates, extracellular (EC 2.A.56.-.-), encoded by VN24_RS20755 and VN24_RS20730.
- Succinate [extracellular space] + H+ [extracellular space] <=> Succinate [cytosol] + H+ [cytosol]. Transport of succinate, extracellular (EC 2.A.56.-.-), encoded by VN24_RS20755 and VN24_RS20730.
- H2O [cytosol] + ATP [cytosol] + L-methionine R-oxide [extracellular space] => ADP [cytosol] + Phosphate [cytosol] + H+ [cytosol] + L-methionine R-oxide [cytosol]. L-methionine R-oxide transport via ABC system, encoded by VN24_RS09185 and VN24_RS09180 and VN24_RS13865 and VN24_RS13870.
- H2O [cytosol] + ATP [cytosol] + Pb [cytosol] => ADP [cytosol] + Phosphate [cytosol] + H+ [cytosol] + Pb [extracellular space]. Lead (Pb+2) ABC transporter, encoded by VN24_RS22185 and VN24_RS05565 and VN24_RS21345 and VN24_RS22555 and VN24_RS14050.
- H2O [cytosol] + ATP [cytosol] + L-alanylglycine [extracellular space] => ADP [cytosol] + Phosphate [cytosol] + H+ [cytosol] + L-alanylglycine [cytosol]. oligopeptide-transporting ATPase (EC 3.6.3.23, 3.A.1.5.-), encoded by (VN24_RS15490 and VN24_RS06235 and VN24_RS22295 and VN24_RS18645 and VN24_RS01420 and VN24_RS07200 and VN24_RS13470 and VN24_RS09540 and VN24_RS11600 and VN24_RS23460 and VN24_RS16970) or (VN24_RS01430 and VN24_RS22065 and VN24_RS22285) or (VN24_RS06240 and VN24_RS22290 and VN24_RS23465 and VN24_RS11595 and VN24_RS01425 and VN24_RS15485 and VN24_RS16965 and VN24_RS09535 and VN24_RS13465 and VN24_RS07205 and VN24_RS22070 and VN24_RS18640) or (VN24_RS16950 and VN24_RS07220 and VN24_RS06255 and VN24_RS13175 and VN24_RS11570 and VN24_RS23480 and VN24_RS09530) or (VN24_RS13450 and VN24_RS09125 and VN24_RS01440 and VN24_RS15470 and VN24_RS22075 and VN24_RS18615 and VN24_RS22275).
- H2O [cytosol] + ATP [cytosol] + ala-L-Thr-L [extracellular space] => ADP [cytosol] + Phosphate [cytosol] + H+ [cytosol] + ala-L-Thr-L [cytosol]. Dipeptide transport via ABC system (ala-thr) (EC 3.A.1.5.-), encoded by (VN24_RS15490 and VN24_RS22295 and VN24_RS06235 and VN24_RS18645 and VN24_RS01420 and VN24_RS07200 and VN24_RS13470 and VN24_RS09540 and VN24_RS11600 and VN24_RS23460 and VN24_RS16970) or (VN24_RS01430 and VN24_RS22065 and VN24_RS22285) or (VN24_RS06240 and VN24_RS22290 and VN24_RS23465 and VN24_RS11595 and VN24_RS01425 and VN24_RS15485 and VN24_RS16965 and VN24_RS09535 and VN24_RS13465 and VN24_RS07205 and VN24_RS22070 and VN24_RS18640) or (VN24_RS16950 and VN24_RS07220 and VN24_RS06255 and VN24_RS13175 and VN24_RS11570 and VN24_RS23480 and VN24_RS09530) or (VN24_RS13450 and VN24_RS09125 and VN24_RS01440 and VN24_RS15470 and VN24_RS22075 and VN24_RS18615 and VN24_RS22275).
- PPi [cytosol] + H+ [cytosol] => PPi [extracellular space] + H+ [extracellular space]. phosphate ABC transporter permease protein, encoded by VN24_RS25920 and VN24_RS06745.
- H2O [cytosol] + ATP [cytosol] + ala-L-glu-L [extracellular space] => ADP [cytosol] + Phosphate [cytosol] + H+ [cytosol] + ala-L-glu-L [cytosol]. Dipeptide transport via ABC system (ala-glu) (EC 3.A.1.5.-), encoded by (VN24_RS15490 and VN24_RS06235 and VN24_RS22295 and VN24_RS18645 and VN24_RS07200 and VN24_RS01420 and VN24_RS13470 and VN24_RS09540 and VN24_RS11600 and VN24_RS23460 and VN24_RS16970) or (VN24_RS01430 and VN24_RS22065 and VN24_RS22285) or (VN24_RS22290 and VN24_RS06240 and VN24_RS23465 and VN24_RS11595 and VN24_RS01425 and VN24_RS15485 and VN24_RS16965 and VN24_RS09535 and VN24_RS13465 and VN24_RS07205 and VN24_RS22070 and VN24_RS18640) or (VN24_RS16950 and VN24_RS07220 and VN24_RS06255 and VN24_RS13175 and VN24_RS11570 and VN24_RS23480 and VN24_RS09530) or (VN24_RS13450 and VN24_RS09125 and VN24_RS01440 and VN24_RS15470 and VN24_RS22075 and VN24_RS18615 and VN24_RS22275).
- Phosphoenolpyruvate [cytosol] + Salicin [extracellular space] <=> Pyruvate [cytosol] + Salicin-6P [cytosol]. salicin transport via PEP:Pyr PTS, encoded by VN24_RS19920 and VN24_RS05205.
- 0.5 O2 [cytosol] + 4 H+ [cytosol] + mql7 [cytosol] => H2O [cytosol] + 4 H+ [extracellular space] + Menaquinone 7 [cytosol]. menauinol oxidase (7:2 protons), encoded by VN24_RS24210.
- H+ [cytosol] + 2 Cytochrome c3+ [cytosol] + mql7 [cytosol] <=> 3 H+ [extracellular space] + 2 Cytochrome c2+ [cytosol] + Menaquinone 7 [cytosol]. cytochrome-c reductase (menaquinol 7: 3 protons) (EC 1.10.2.2), encoded by VN24_RS24620 and VN24_RS24615 and VN24_RS24625.
- 0.5 O2 [cytosol] + 6 H+ [cytosol] + 2 Cytochrome c2+ [cytosol] <=> H2O [cytosol] + 4 H+ [extracellular space] + 2 Cytochrome c3+ [cytosol]. cytochrome-c oxidase (H+/e- = 2) (EC 1.9.3.1), encoded by VN24_RS14275 and VN24_RS14280 and VN24_RS14265 and VN24_RS14270.
- H+ [extracellular space] + chromate [cytosol] <=> H+ [cytosol] + chromate [extracellular space]. chromate transport out via proton antiport (EC 2.A.51.-.-), encoded by VN24_RS20715 and VN24_RS20720.
- H2O [cytosol] + ATP [cytosol] + Cys-Gly [extracellular space] => ADP [cytosol] + Phosphate [cytosol] + H+ [cytosol] + Cys-Gly [cytosol]. oligopeptide-transporting ATPase (EC 3.6.3.23, 3.A.1.5.-), encoded by (VN24_RS16970 and VN24_RS15490 and VN24_RS06235 and VN24_RS22295 and VN24_RS18645 and VN24_RS07200 and VN24_RS01420 and VN24_RS13470 and VN24_RS11600 and VN24_RS23460 and VN24_RS09540) or (VN24_RS01430 and VN24_RS22285 and VN24_RS22065) or (VN24_RS06240 and VN24_RS22290 and VN24_RS23465 and VN24_RS11595 and VN24_RS01425 and VN24_RS15485 and VN24_RS16965 and VN24_RS09535 and VN24_RS13465 and VN24_RS07205 and VN24_RS22070 and VN24_RS18640) or (VN24_RS16950 and VN24_RS07220 and VN24_RS06255 and VN24_RS13175 and VN24_RS11570 and VN24_RS23480 and VN24_RS09530) or (VN24_RS13450 and VN24_RS09125 and VN24_RS01440 and VN24_RS15470 and VN24_RS22075 and VN24_RS18615 and VN24_RS22275).
- NH3 [extracellular space] <=> NH3 [cytosol]. Ammonia transport via diffusion, encoded by VN24_RS00415 and VN24_RS16295.
- H2O [cytosol] + ATP [cytosol] + Ni2+ [extracellular space] => ADP [cytosol] + Phosphate [cytosol] + H+ [cytosol] + Ni2+ [cytosol]. nickel transport via ABC system (EC 3.6.3.24, 7.2.2.i), encoded by VN24_RS21700.
- H2O [cytosol] + ATP [cytosol] + hexanesulfonate [extracellular space] => ADP [cytosol] + Phosphate [cytosol] + H+ [cytosol] + hexanesulfonate [cytosol]. hexanesulfonate transport via ABC system, encoded by VN24_RS03780 and VN24_RS03785 and VN24_RS03795 and VN24_RS20645.
- H2O [cytosol] + ATP [cytosol] + Gly-Met [extracellular space] => ADP [cytosol] + Phosphate [cytosol] + H+ [cytosol] + Gly-Met [cytosol]. oligopeptide-transporting ATPase (EC 3.6.3.23, 3.A.1.5.-), encoded by (VN24_RS16970 and VN24_RS15490 and VN24_RS22295 and VN24_RS18645 and VN24_RS06235 and VN24_RS07200 and VN24_RS01420 and VN24_RS13470 and VN24_RS11600 and VN24_RS23460 and VN24_RS09540) or (VN24_RS01430 and VN24_RS22285 and VN24_RS22065) or (VN24_RS22290 and VN24_RS06240 and VN24_RS23465 and VN24_RS11595 and VN24_RS01425 and VN24_RS15485 and VN24_RS16965 and VN24_RS09535 and VN24_RS13465 and VN24_RS07205 and VN24_RS22070 and VN24_RS18640) or (VN24_RS16950 and VN24_RS07220 and VN24_RS06255 and VN24_RS13175 and VN24_RS11570 and VN24_RS23480 and VN24_RS09530) or (VN24_RS13450 and VN24_RS09125 and VN24_RS01440 and VN24_RS15470 and VN24_RS22075 and VN24_RS18615 and VN24_RS22275).
- 0.5 O2 [cytosol] + 2.5 H+ [cytosol] + Ubiquinol-8 [cytosol] => H2O [cytosol] + 2.5 H+ [extracellular space] + Ubiquinone-8 [cytosol]. cytochrome oxidase bo3 (ubiquinol-8: 2.5 protons), encoded by VN24_RS24215 or VN24_RS24205 or VN24_RS24200 or (VN24_RS25565 and VN24_RS25570 and VN24_RS14190 and VN24_RS14185) or VN24_RS16085 or VN24_RS26360.
- H2O [cytosol] + ATP [cytosol] + ala-L-asp-L [extracellular space] => ADP [cytosol] + Phosphate [cytosol] + H+ [cytosol] + ala-L-asp-L [cytosol]. oligopeptide-transporting ATPase (EC 3.6.3.23, 3.A.1.5.-), encoded by (VN24_RS15490 and VN24_RS22295 and VN24_RS18645 and VN24_RS06235 and VN24_RS01420 and VN24_RS07200 and VN24_RS13470 and VN24_RS09540 and VN24_RS11600 and VN24_RS23460 and VN24_RS16970) or (VN24_RS01430 and VN24_RS22285 and VN24_RS22065) or (VN24_RS06240 and VN24_RS22290 and VN24_RS23465 and VN24_RS11595 and VN24_RS01425 and VN24_RS15485 and VN24_RS16965 and VN24_RS09535 and VN24_RS13465 and VN24_RS07205 and VN24_RS22070 and VN24_RS18640) or (VN24_RS16950 and VN24_RS07220 and VN24_RS06255 and VN24_RS13175 and VN24_RS11570 and VN24_RS23480 and VN24_RS09530) or (VN24_RS13450 and VN24_RS09125 and VN24_RS01440 and VN24_RS15470 and VN24_RS22075 and VN24_RS18615 and VN24_RS22275).
- H2O [cytosol] + ATP [cytosol] + Gly-Phe [extracellular space] => ADP [cytosol] + Phosphate [cytosol] + H+ [cytosol] + Gly-Phe [cytosol]. Gly-Phe ABC transporters (EC 3.A.1.5.-), encoded by (VN24_RS15490 and VN24_RS22295 and VN24_RS18645 and VN24_RS06235 and VN24_RS07200 and VN24_RS01420 and VN24_RS13470 and VN24_RS09540 and VN24_RS11600 and VN24_RS23460 and VN24_RS16970) or (VN24_RS01430 and VN24_RS22285 and VN24_RS22065) or (VN24_RS06240 and VN24_RS22290 and VN24_RS23465 and VN24_RS11595 and VN24_RS01425 and VN24_RS15485 and VN24_RS16965 and VN24_RS09535 and VN24_RS13465 and VN24_RS07205 and VN24_RS22070 and VN24_RS18640) or (VN24_RS16950 and VN24_RS07220 and VN24_RS06255 and VN24_RS13175 and VN24_RS11570 and VN24_RS23480 and VN24_RS09530) or (VN24_RS13450 and VN24_RS09125 and VN24_RS01440 and VN24_RS15470 and VN24_RS22075 and VN24_RS18615 and VN24_RS22275).
- H2O [cytosol] + ATP [cytosol] + Ferrichrome [extracellular space] => ADP [cytosol] + Phosphate [cytosol] + H+ [cytosol] + Ferrichrome [cytosol]. ferrichrome transport via ABC system, encoded by (VN24_RS22350 and VN24_RS22210) or (VN24_RS09810 and VN24_RS09805).
- L-Aspartate [extracellular space] + H+ [extracellular space] <=> L-Aspartate [cytosol] + H+ [cytosol]. Aspartate-H+ symport, encoded by VN24_RS16610 and VN24_RS02290.
- H2O [cytosol] + ATP [cytosol] + Butyro-betaine [extracellular space] => ADP [cytosol] + Phosphate [cytosol] + H+ [cytosol] + Butyro-betaine [cytosol]. Butyro-betaine ABC transport, encoded by VN24_RS21850 and VN24_RS21855 and VN24_RS21860.
- H2O [cytosol] + ATP [cytosol] + Gly-Cys [extracellular space] => ADP [cytosol] + Phosphate [cytosol] + H+ [cytosol] + Gly-Cys [cytosol]. Gly-Cys ABC transporters (EC 3.A.1.5.-), encoded by (VN24_RS15490 and VN24_RS06235 and VN24_RS18645 and VN24_RS22295 and VN24_RS01420 and VN24_RS07200 and VN24_RS13470 and VN24_RS09540 and VN24_RS11600 and VN24_RS23460 and VN24_RS16970) or (VN24_RS01430 and VN24_RS22285 and VN24_RS22065) or (VN24_RS22290 and VN24_RS06240 and VN24_RS23465 and VN24_RS11595 and VN24_RS01425 and VN24_RS15485 and VN24_RS16965 and VN24_RS09535 and VN24_RS13465 and VN24_RS07205 and VN24_RS22070 and VN24_RS18640) or (VN24_RS16950 and VN24_RS07220 and VN24_RS06255 and VN24_RS13175 and VN24_RS11570 and VN24_RS23480 and VN24_RS09530) or (VN24_RS13450 and VN24_RS09125 and VN24_RS01440 and VN24_RS15470 and VN24_RS22075 and VN24_RS18615 and VN24_RS22275).
- H+ [extracellular space] + XAN [extracellular space] <=> H+ [cytosol] + XAN [cytosol]. Xanthine ion-coupled transport (EC 2.A.40.-.-), encoded by VN24_RS05855.
- H2O [cytosol] + ATP [cytosol] + Gly-Gln [extracellular space] => ADP [cytosol] + Phosphate [cytosol] + H+ [cytosol] + Gly-Gln [cytosol]. oligopeptide-transporting ATPase (EC 3.6.3.23, 3.A.1.5.-), encoded by (VN24_RS15490 and VN24_RS22295 and VN24_RS06235 and VN24_RS18645 and VN24_RS01420 and VN24_RS07200 and VN24_RS13470 and VN24_RS09540 and VN24_RS11600 and VN24_RS23460 and VN24_RS16970) or (VN24_RS01430 and VN24_RS22285 and VN24_RS22065) or (VN24_RS22290 and VN24_RS06240 and VN24_RS23465 and VN24_RS11595 and VN24_RS01425 and VN24_RS15485 and VN24_RS16965 and VN24_RS09535 and VN24_RS13465 and VN24_RS07205 and VN24_RS22070 and VN24_RS18640) or (VN24_RS16950 and VN24_RS07220 and VN24_RS06255 and VN24_RS13175 and VN24_RS11570 and VN24_RS23480 and VN24_RS09530) or (VN24_RS13450 and VN24_RS09125 and VN24_RS01440 and VN24_RS15470 and VN24_RS22075 and VN24_RS18615 and VN24_RS22275).
- H+ [extracellular space] + Allantoin [extracellular space] <=> H+ [cytosol] + Allantoin [cytosol]. allantoin transport in via proton symport, encoded by VN24_RS12150 or VN24_RS08740.
- H2O [cytosol] + ATP [cytosol] + Vitamin B12r [extracellular space] => ADP [cytosol] + Phosphate [cytosol] + H+ [cytosol] + Vitamin B12r [cytosol]. ATP phosphohydrolase (vitamin B12-importing) (EC 3.6.3.33), encoded by VN24_RS21350 and VN24_RS21355.
- H2O [cytosol] + ATP [cytosol] + Heme [extracellular space] => ADP [cytosol] + Phosphate [cytosol] + Heme [cytosol] + H+ [cytosol]. Heme transport via ABC system, encoded by VN24_RS09810 and VN24_RS09805.
- H+ [extracellular space] + Cytosine [extracellular space] <=> H+ [cytosol] + Cytosine [cytosol]. cytosine transport in via proton symport, encoded by VN24_RS12150.
- L-Glutamine [extracellular space] + Na+ [extracellular space] <=> L-Glutamine [cytosol] + Na+ [cytosol]. Na+ Glutamine symporter, encoded by VN24_RS23420.
- H+ [extracellular space] + Thiamin [extracellular space] <=> H+ [cytosol] + Thiamin [cytosol]. Thiamine transporter, encoded by VN24_RS12150.
- H2O [cytosol] + ATP [cytosol] + Thyminose [extracellular space] => ADP [cytosol] + Phosphate [cytosol] + H+ [cytosol] + Thyminose [cytosol]. monosaccharide-transporting ATPase (EC 3.6.3.17), encoded by VN24_RS24780 and VN24_RS12100 and VN24_RS24775 and VN24_RS02690 and VN24_RS02695 and VN24_RS05665.
- Phosphate [cytosol] + H+ [cytosol] => Phosphate [extracellular space] + H+ [extracellular space]. Inorganic phosphate transporter (EC 2.A.20.-.-), encoded by VN24_RS25920 and VN24_RS06745.
- Zn2+ [cytosol] + H+ [extracellular space] + K+ [extracellular space] <=> Zn2+ [extracellular space] + H+ [cytosol] + K+ [cytosol]. ZN2t4, encoded by VN24_RS17995.
- H2O [cytosol] + ATP [cytosol] + Gly-Tyr [extracellular space] => ADP [cytosol] + Phosphate [cytosol] + H+ [cytosol] + Gly-Tyr [cytosol]. Gly-Try ABC transporters (EC 3.A.1.5.-), encoded by (VN24_RS15490 and VN24_RS06235 and VN24_RS22295 and VN24_RS18645 and VN24_RS07200 and VN24_RS01420 and VN24_RS13470 and VN24_RS09540 and VN24_RS11600 and VN24_RS23460 and VN24_RS16970) or (VN24_RS01430 and VN24_RS22285 and VN24_RS22065) or (VN24_RS22290 and VN24_RS06240 and VN24_RS23465 and VN24_RS11595 and VN24_RS01425 and VN24_RS15485 and VN24_RS16965 and VN24_RS09535 and VN24_RS13465 and VN24_RS07205 and VN24_RS22070 and VN24_RS18640) or (VN24_RS16950 and VN24_RS07220 and VN24_RS06255 and VN24_RS13175 and VN24_RS11570 and VN24_RS23480 and VN24_RS09530) or (VN24_RS13450 and VN24_RS09125 and VN24_RS01440 and VN24_RS15470 and VN24_RS22075 and VN24_RS18615 and VN24_RS22275).
- H+ [cytosol] + Na+ [extracellular space] <=> H+ [extracellular space] + Na+ [cytosol]. Proton sodium antiport, encoded by VN24_RS25535 or VN24_RS25535.
- Co2+ [cytosol] <=> Co2+ [extracellular space]. cobalt transport in/out via permease (no H+), encoded by VN24_RS21455 and VN24_RS16215 and VN24_RS03705.
- H2O [cytosol] + ATP [cytosol] + ARSENOBETAINE [extracellular space] => ADP [cytosol] + Phosphate [cytosol] + H+ [cytosol] + ARSENOBETAINE [cytosol]. arsenobetaine transport in via ABC system, encoded by VN24_RS21850 and VN24_RS21855 and VN24_RS21860.
- H2O [cytosol] + ATP [cytosol] + L-Methionine S-oxide [extracellular space] => ADP [cytosol] + Phosphate [cytosol] + H+ [cytosol] + L-Methionine S-oxide [cytosol]. L-methionine S-oxide transport via ABC system, encoded by VN24_RS13870 and VN24_RS09180 and VN24_RS13865 and VN24_RS09185.
- Cl- [cytosol] <=> Cl- [extracellular space]. chlorideion transport out via diffusion, encoded by VN24_RS07745.
- H2O [cytosol] + ATP [cytosol] + Ala-Leu [extracellular space] => ADP [cytosol] + Phosphate [cytosol] + H+ [cytosol] + Ala-Leu [cytosol]. oligopeptide-transporting ATPase (EC 3.6.3.23, 3.A.1.5.-), encoded by (VN24_RS15490 and VN24_RS22295 and VN24_RS18645 and VN24_RS06235 and VN24_RS01420 and VN24_RS07200 and VN24_RS13470 and VN24_RS09540 and VN24_RS11600 and VN24_RS23460 and VN24_RS16970) or (VN24_RS01430 and VN24_RS22065 and VN24_RS22285) or (VN24_RS22290 and VN24_RS06240 and VN24_RS23465 and VN24_RS11595 and VN24_RS01425 and VN24_RS15485 and VN24_RS16965 and VN24_RS09535 and VN24_RS13465 and VN24_RS07205 and VN24_RS22070 and VN24_RS18640) or (VN24_RS16950 and VN24_RS07220 and VN24_RS06255 and VN24_RS13175 and VN24_RS11570 and VN24_RS23480 and VN24_RS09530) or (VN24_RS13450 and VN24_RS09125 and VN24_RS01440 and VN24_RS15470 and VN24_RS22075 and VN24_RS18615 and VN24_RS22275).
- H2O [cytosol] + ATP [cytosol] + Nitrate [extracellular space] => ADP [cytosol] + Phosphate [cytosol] + H+ [cytosol] + Nitrate [cytosol]. nitrate-transporting ATPase (EC 3.6.3.26, 7.3.2.e), encoded by VN24_RS23005.
- H+ [extracellular space] + Nitrate [extracellular space] <=> H+ [cytosol] + Nitrate [cytosol]. nitrate transport in via proton symport, encoded by VN24_RS17530.
- H+ [extracellular space] + K+ [extracellular space] + Cd2+ [cytosol] <=> H+ [cytosol] + K+ [cytosol] + Cd2+ [extracellular space]. cadminum transport out via antiport, encoded by VN24_RS17995.
- H+ [extracellular space] + Aminoethanol [extracellular space] <=> H+ [cytosol] + Aminoethanol [cytosol]. ethanolamine transport in/out via proton symport (EC 2.A.3.5.-), encoded by VN24_RS12195.
- H2O [cytosol] + ATP [cytosol] + L-Cysteate [extracellular space] => ADP [cytosol] + Phosphate [cytosol] + H+ [cytosol] + L-Cysteate [cytosol]. cysteate transport via ABC system, encoded by VN24_RS03780 and VN24_RS03785 and VN24_RS03795 and VN24_RS20645.
- H2O [cytosol] + ATP [cytosol] + gly-asp-L [extracellular space] => ADP [cytosol] + Phosphate [cytosol] + H+ [cytosol] + gly-asp-L [cytosol]. oligopeptide-transporting ATPase (EC 3.6.3.23), encoded by (VN24_RS15490 and VN24_RS06235 and VN24_RS18645 and VN24_RS22295 and VN24_RS01420 and VN24_RS07200 and VN24_RS13470 and VN24_RS09540 and VN24_RS11600 and VN24_RS23460 and VN24_RS16970) or (VN24_RS01430 and VN24_RS22285 and VN24_RS22065) or (VN24_RS22290 and VN24_RS06240 and VN24_RS23465 and VN24_RS11595 and VN24_RS01425 and VN24_RS15485 and VN24_RS16965 and VN24_RS09535 and VN24_RS13465 and VN24_RS07205 and VN24_RS22070 and VN24_RS18640) or (VN24_RS16950 and VN24_RS07220 and VN24_RS06255 and VN24_RS13175 and VN24_RS11570 and VN24_RS23480 and VN24_RS09530) or (VN24_RS13450 and VN24_RS09125 and VN24_RS01440 and VN24_RS15470 and VN24_RS22075 and VN24_RS18615 and VN24_RS22275).
- H2O [cytosol] + ATP [cytosol] + MOPS [extracellular space] => ADP [cytosol] + Phosphate [cytosol] + H+ [cytosol] + MOPS [cytosol]. MOPS transport via ABC system, encoded by VN24_RS03780 and VN24_RS03795 and VN24_RS03785 and VN24_RS20645.
- H+ [extracellular space] + HYXN [extracellular space] <=> H+ [cytosol] + HYXN [cytosol]. Hypoxanthine ion-coupled transport, encoded by VN24_RS06915.
- H2O [cytosol] + ATP [cytosol] + gly-pro-L [extracellular space] => ADP [cytosol] + Phosphate [cytosol] + H+ [cytosol] + gly-pro-L [cytosol]. Dipeptide transport via ABC system (gly-pro-L) (EC 3.A.1.5.-), encoded by (VN24_RS15490 and VN24_RS22295 and VN24_RS06235 and VN24_RS18645 and VN24_RS01420 and VN24_RS07200 and VN24_RS13470 and VN24_RS09540 and VN24_RS11600 and VN24_RS23460 and VN24_RS16970) or (VN24_RS01430 and VN24_RS22065 and VN24_RS22285) or (VN24_RS22290 and VN24_RS06240 and VN24_RS23465 and VN24_RS11595 and VN24_RS01425 and VN24_RS15485 and VN24_RS16965 and VN24_RS09535 and VN24_RS13465 and VN24_RS07205 and VN24_RS22070 and VN24_RS18640) or (VN24_RS16950 and VN24_RS07220 and VN24_RS06255 and VN24_RS13175 and VN24_RS11570 and VN24_RS23480 and VN24_RS09530) or (VN24_RS13450 and VN24_RS09125 and VN24_RS01440 and VN24_RS15470 and VN24_RS22075 and VN24_RS18615 and VN24_RS22275).
- Sulfate [extracellular space] + H+ [extracellular space] <=> Sulfate [cytosol] + H+ [cytosol]. sulfate transport in via proton symport (EC 2.A.53.-.-), encoded by VN24_RS14025 and VN24_RS04090.
- H2O [cytosol] + ATP [cytosol] + D-Ribose [cytosol] => ADP [cytosol] + Phosphate [cytosol] + H+ [cytosol] + D-Ribose [extracellular space]. D-ribose transport out via ABC system (EC 3.A.1.2.-), encoded by VN24_RS24780 and VN24_RS12100 and VN24_RS24775 and VN24_RS02690 and VN24_RS02695 and VN24_RS05665.
- H2O [cytosol] + ATP [cytosol] + Gly-Leu [extracellular space] => ADP [cytosol] + Phosphate [cytosol] + H+ [cytosol] + Gly-Leu [cytosol]. Gly-Leu ABC transporters (EC 3.A.1.5.-), encoded by (VN24_RS15490 and VN24_RS06235 and VN24_RS18645 and VN24_RS22295 and VN24_RS07200 and VN24_RS01420 and VN24_RS13470 and VN24_RS09540 and VN24_RS11600 and VN24_RS23460 and VN24_RS16970) or (VN24_RS01430 and VN24_RS22065 and VN24_RS22285) or (VN24_RS22290 and VN24_RS06240 and VN24_RS23465 and VN24_RS11595 and VN24_RS01425 and VN24_RS15485 and VN24_RS16965 and VN24_RS09535 and VN24_RS13465 and VN24_RS07205 and VN24_RS22070 and VN24_RS18640) or (VN24_RS16950 and VN24_RS07220 and VN24_RS06255 and VN24_RS13175 and VN24_RS11570 and VN24_RS23480 and VN24_RS09530) or (VN24_RS13450 and VN24_RS09125 and VN24_RS01440 and VN24_RS15470 and VN24_RS22075 and VN24_RS18615 and VN24_RS22275).
- H2O [cytosol] + ATP [cytosol] + Mn2+ [extracellular space] => ADP [cytosol] + Phosphate [cytosol] + Mn2+ [cytosol] + H+ [cytosol]. ABC-type manganese permease complex (EC 3.6.3.35, 3.A.1.15.-, 7.2.2.c), encoded by VN24_RS16205 and VN24_RS16195 and VN24_RS16210 and VN24_RS16200.
- O2 [extracellular space] <=> O2 [cytosol]. O2 transport via diffusion, no gene assigned.
- H2O [cytosol] + ATP [cytosol] + Vitamin B12 [extracellular space] => ADP [cytosol] + Phosphate [cytosol] + H+ [cytosol] + Vitamin B12 [cytosol]. Vitamin ABC transport, encoded by VN24_RS21350 and VN24_RS21355.
- H2O [cytosol] + ATP [cytosol] + gly-glu-L [extracellular space] => ADP [cytosol] + Phosphate [cytosol] + H+ [cytosol] + gly-glu-L [cytosol]. Dipeptide transport via ABC system (gly-glu), encoded by (VN24_RS16970 and VN24_RS15490 and VN24_RS06235 and VN24_RS22295 and VN24_RS18645 and VN24_RS07200 and VN24_RS01420 and VN24_RS13470 and VN24_RS11600 and VN24_RS23460 and VN24_RS09540) or (VN24_RS01430 and VN24_RS22065 and VN24_RS22285) or (VN24_RS22290 and VN24_RS06240 and VN24_RS23465 and VN24_RS11595 and VN24_RS01425 and VN24_RS15485 and VN24_RS16965 and VN24_RS09535 and VN24_RS13465 and VN24_RS07205 and VN24_RS22070 and VN24_RS18640) or (VN24_RS16950 and VN24_RS07220 and VN24_RS06255 and VN24_RS13175 and VN24_RS11570 and VN24_RS23480 and VN24_RS09530) or (VN24_RS13450 and VN24_RS09125 and VN24_RS01440 and VN24_RS15470 and VN24_RS22075 and VN24_RS18615 and VN24_RS22275).
- H2O [cytosol] + ATP [cytosol] + Ala-Gln [extracellular space] => ADP [cytosol] + Phosphate [cytosol] + H+ [cytosol] + Ala-Gln [cytosol]. oligopeptide-transporting ATPase (EC 3.6.3.23, 3.A.1.5.-), encoded by (VN24_RS15490 and VN24_RS22295 and VN24_RS06235 and VN24_RS18645 and VN24_RS07200 and VN24_RS01420 and VN24_RS13470 and VN24_RS09540 and VN24_RS11600 and VN24_RS23460 and VN24_RS16970) or (VN24_RS01430 and VN24_RS22065 and VN24_RS22285) or (VN24_RS06240 and VN24_RS22290 and VN24_RS23465 and VN24_RS11595 and VN24_RS01425 and VN24_RS15485 and VN24_RS16965 and VN24_RS09535 and VN24_RS13465 and VN24_RS07205 and VN24_RS22070 and VN24_RS18640) or (VN24_RS16950 and VN24_RS07220 and VN24_RS06255 and VN24_RS13175 and VN24_RS11570 and VN24_RS23480 and VN24_RS09530) or (VN24_RS13450 and VN24_RS09125 and VN24_RS01440 and VN24_RS15470 and VN24_RS22075 and VN24_RS18615 and VN24_RS22275).
- H+ [extracellular space] + Uracil [extracellular space] <=> H+ [cytosol] + Uracil [cytosol]. Uracil permease (EC 2.A.40.-.-), encoded by VN24_RS12150.
- H2O [cytosol] + ATP [cytosol] + met-L-ala-L [extracellular space] => ADP [cytosol] + Phosphate [cytosol] + H+ [cytosol] + met-L-ala-L [cytosol]. Dipeptide transport via ABC system (met-ala) (EC 3.A.1.5.-), encoded by (VN24_RS15490 and VN24_RS06235 and VN24_RS22295 and VN24_RS18645 and VN24_RS01420 and VN24_RS07200 and VN24_RS13470 and VN24_RS09540 and VN24_RS11600 and VN24_RS23460 and VN24_RS16970) or (VN24_RS01430 and VN24_RS22285 and VN24_RS22065) or (VN24_RS22290 and VN24_RS06240 and VN24_RS23465 and VN24_RS11595 and VN24_RS01425 and VN24_RS15485 and VN24_RS16965 and VN24_RS09535 and VN24_RS13465 and VN24_RS07205 and VN24_RS22070 and VN24_RS18640) or (VN24_RS16950 and VN24_RS07220 and VN24_RS06255 and VN24_RS13175 and VN24_RS11570 and VN24_RS23480 and VN24_RS09530) or (VN24_RS13450 and VN24_RS09125 and VN24_RS01440 and VN24_RS15470 and VN24_RS22075 and VN24_RS18615 and VN24_RS22275).
- H2O [cytosol] + ATP [cytosol] + gly-asn-L [extracellular space] => ADP [cytosol] + Phosphate [cytosol] + H+ [cytosol] + gly-asn-L [cytosol]. Dipeptide transport via ABC system (gly-asn) (EC 3.A.1.5.-), encoded by (VN24_RS15490 and VN24_RS06235 and VN24_RS18645 and VN24_RS22295 and VN24_RS07200 and VN24_RS01420 and VN24_RS13470 and VN24_RS09540 and VN24_RS11600 and VN24_RS23460 and VN24_RS16970) or (VN24_RS01430 and VN24_RS22065 and VN24_RS22285) or (VN24_RS22290 and VN24_RS06240 and VN24_RS23465 and VN24_RS11595 and VN24_RS01425 and VN24_RS15485 and VN24_RS16965 and VN24_RS09535 and VN24_RS13465 and VN24_RS07205 and VN24_RS22070 and VN24_RS18640) or (VN24_RS16950 and VN24_RS07220 and VN24_RS06255 and VN24_RS13175 and VN24_RS11570 and VN24_RS23480 and VN24_RS09530) or (VN24_RS13450 and VN24_RS09125 and VN24_RS01440 and VN24_RS15470 and VN24_RS22075 and VN24_RS18615 and VN24_RS22275).
- H2O [cytosol] + ATP [cytosol] + Ala-His [extracellular space] => ADP [cytosol] + Phosphate [cytosol] + H+ [cytosol] + Ala-His [cytosol]. oligopeptide-transporting ATPase (EC 3.6.3.23, 3.A.1.5.-), encoded by (VN24_RS15490 and VN24_RS22295 and VN24_RS06235 and VN24_RS18645 and VN24_RS07200 and VN24_RS01420 and VN24_RS13470 and VN24_RS09540 and VN24_RS11600 and VN24_RS23460 and VN24_RS16970) or (VN24_RS01430 and VN24_RS22285 and VN24_RS22065) or (VN24_RS06240 and VN24_RS22290 and VN24_RS23465 and VN24_RS11595 and VN24_RS01425 and VN24_RS15485 and VN24_RS16965 and VN24_RS09535 and VN24_RS13465 and VN24_RS07205 and VN24_RS22070 and VN24_RS18640) or (VN24_RS16950 and VN24_RS07220 and VN24_RS06255 and VN24_RS13175 and VN24_RS11570 and VN24_RS23480 and VN24_RS09530) or (VN24_RS13450 and VN24_RS09125 and VN24_RS01440 and VN24_RS15470 and VN24_RS22075 and VN24_RS18615 and VN24_RS22275).
- H+ [extracellular space] + L-Malate [extracellular space] <=> H+ [cytosol] + L-Malate [cytosol]. Maltose permease MAL31 (EC 2.A.56.-.-), encoded by VN24_RS20755 and VN24_RS20730.
- CO2 [extracellular space] <=> CO2 [cytosol]. CO2 transporter via diffusion, no gene assigned.
- 4-Hydroxy-benzylalcohol [cytosol] => 4-Hydroxy-benzylalcohol [extracellular space]. transport of 4-hydroxybenzyl alcohol [extraorganism-cytosol](passive), no gene assigned.
- H2O [cytosol] + ATP [cytosol] + Cu2+ [extracellular space] => ADP [cytosol] + Phosphate [cytosol] + Cu2+ [cytosol] + H+ [cytosol]. Copper transport via ABC system, encoded by VN24_RS22185 and VN24_RS05565 and VN24_RS21345 and VN24_RS22555 and VN24_RS14050.
- H2O [cytosol] + ATP [cytosol] + Cu2+ [cytosol] => ADP [cytosol] + Phosphate [cytosol] + Cu2+ [extracellular space] + H+ [cytosol]. Copper-transporting ATPase (EC 3.6.3.-, 3.6.3.4, 3.A.3.-.-), encoded by VN24_RS22185 and VN24_RS05565 and VN24_RS21345 and VN24_RS22555 and VN24_RS14050.
- H2O [cytosol] + ATP [cytosol] + Mg [extracellular space] => ADP [cytosol] + Phosphate [cytosol] + H+ [cytosol] + Mg [cytosol]. Mg2+-importing ATPase (EC 3.6.3.2, 7.2.2.m), no gene assigned.
- Mg [cytosol] <=> Mg [extracellular space]. magnesium transport in/out via permease (no H+) (EC 1.A.35.-.-), encoded by VN24_RS21455 and VN24_RS16215 and VN24_RS03705.
- L-Proline [cytosol] <=> L-Proline [extracellular space]. EX_pro_L_e, encoded by VN24_RS16885.
- H+ [extracellular space] + L-Proline [extracellular space] <=> H+ [cytosol] + L-Proline [cytosol]. L-proline transport in via proton symport, encoded by VN24_RS16885.

Genes: VN24_RS20755, VN24_RS20730, VN24_RS09185, VN24_RS09180, VN24_RS13865, VN24_RS13870, VN24_RS22185, VN24_RS05565, VN24_RS21345, VN24_RS22555, VN24_RS14050, VN24_RS15490, VN24_RS06235, VN24_RS22295, VN24_RS18645, VN24_RS01420, VN24_RS07200, VN24_RS13470, VN24_RS09540, VN24_RS11600, VN24_RS23460, VN24_RS16970, VN24_RS01430, VN24_RS22065, VN24_RS22285, VN24_RS06240, VN24_RS22290, VN24_RS23465, VN24_RS11595, VN24_RS01425, VN24_RS15485, VN24_RS16965, VN24_RS09535, VN24_RS13465, VN24_RS07205, VN24_RS22070, VN24_RS18640, VN24_RS16950, VN24_RS07220, VN24_RS06255, VN24_RS13175, VN24_RS11570, VN24_RS23480, VN24_RS09530, VN24_RS13450, VN24_RS09125, VN24_RS01440, VN24_RS15470, VN24_RS22075, VN24_RS18615, VN24_RS22275, VN24_RS25920, VN24_RS06745, VN24_RS19920, VN24_RS05205, VN24_RS24210, VN24_RS20715, VN24_RS20720, VN24_RS00415, VN24_RS16295, VN24_RS21700, VN24_RS03780, VN24_RS03785, VN24_RS03795, VN24_RS20645, VN24_RS24215, VN24_RS24205, VN24_RS24200, VN24_RS25565, VN24_RS25570, VN24_RS14190, VN24_RS14185, VN24_RS16085, VN24_RS26360, VN24_RS22350, VN24_RS22210, VN24_RS09810, VN24_RS09805, VN24_RS16610, VN24_RS02290, VN24_RS21850, VN24_RS21855, VN24_RS21860, VN24_RS05855, VN24_RS12150, VN24_RS08740, VN24_RS21350, VN24_RS21355, VN24_RS23420, VN24_RS24780, VN24_RS12100, VN24_RS24775, VN24_RS02690, VN24_RS02695, VN24_RS05665, VN24_RS17995, VN24_RS16885, VN24_RS25535, VN24_RS21455, VN24_RS16215, VN24_RS03705, VN24_RS07745, VN24_RS23005, VN24_RS12195, VN24_RS17530, VN24_RS06915, VN24_RS14025, VN24_RS04090, VN24_RS14275, VN24_RS14280, VN24_RS14265, VN24_RS14270, VN24_RS16205, VN24_RS16195, VN24_RS16210, VN24_RS16200, VN24_RS24620, VN24_RS24615, VN24_RS24625

Subsystem: Transport